# Peptidoglycan biosynthesis - Mycobacterium avium subsp. paratuberculosis E93
KEGG pathway mavu00550
Organism: Mycobacterium avium subsp. paratuberculosis E93 (Prokaryotes > Bacteria > Actinomycetota > Mycobacterium)
Genes are placed on KEGG's reference pathway by orthology. The organism may not use every step.
Class: Metabolism > Glycan biosynthesis and metabolism

Peptidoglycan is a macromolecule made of long aminosugar strands cross-linked by short peptides. It forms the cell wall in bacteria surrounding the cytoplasmic membrane. The glycan strands are typically comprised of repeating N-acetylglucosamine (GlcNAc) and N-acetylmuramic acid (MurNAc) disaccharides. Each MurNAc is linked to a peptide of three to five amino acid residues. Disaccharide subunits are first assembled on the cytoplasmic side of the bacterial membrane on a polyisoprenoid anchor (lipid I and II). Polymerization of disaccharide subunits by transglycosylases and cross-linking of glycan strands by transpeptidases occur on the other side of the membrane. Bacterial cell wall biosynthesis inhibitors form a major class of antibiotics.

## Reactions
* UDP-N-acetyl-alpha-D-glucosamine => UDP-N-acetyl-3-(1-carboxyvinyl)-D-glucosamine. Phosphoenolpyruvate + UDP-N-acetyl-alpha-D-glucosamine <=> UDP-N-acetyl-3-(1-carboxyvinyl)-D-glucosamine + Orthophosphate (R00660, EC 2.5.1.7). Catalysed by UDP-N-acetylglucosamine 1-carboxyvinyltransferase: RE97_06800.
* UDP-N-acetyl-3-(1-carboxyvinyl)-D-glucosamine => UDP-N-acetylmuramate. UDP-N-acetylmuramate + NAD+ <=> UDP-N-acetyl-3-(1-carboxyvinyl)-D-glucosamine + NADH + H+ (R03191, EC 1.3.1.98). Catalysed by UDP-N-acetylmuramate dehydrogenase: murB (RE97_20375).
* UDP-N-acetylmuramate => UDP-N-acetylmuramoyl-L-alanine. ATP + UDP-N-acetylmuramate + L-Alanine <=> ADP + Orthophosphate + UDP-N-acetylmuramoyl-L-alanine (R03193, EC 6.3.2.8). Catalysed by UDP-N-acetylmuramate--alanine ligase: RE97_09645.
* UDP-N-acetylmuramoyl-L-alanine => UDP-N-acetylmuramoyl-L-alanyl-D-glutamate. ATP + UDP-N-acetylmuramoyl-L-alanine + D-Glutamate <=> ADP + Orthophosphate + UDP-N-acetylmuramoyl-L-alanyl-D-glutamate (R02783, EC 6.3.2.9). Catalysed by UDP-N-acetylmuramoylalanine--D-glutamate ligase: murD (RE97_09630).
* UDP-N-acetylmuramoyl-L-alanyl-gamma-D-glutamyl-L-lysine + D-Alanyl-D-alanine => UDPMurNAc(oyl-L-Ala-D-gamma-Glu-L-Lys-D-Ala-D-Ala). ATP + UDP-N-acetylmuramoyl-L-alanyl-gamma-D-glutamyl-L-lysine + D-Alanyl-D-alanine <=> ADP + Orthophosphate + UDPMurNAc(oyl-L-Ala-D-gamma-Glu-L-Lys-D-Ala-D-Ala) (R04573, EC 6.3.2.10). Catalysed by UDP-N-acetylmuramoyl-tripeptide--D-alanyl-D-alanine ligase: RE97_09620.
* UDPMurNAc(oyl-L-Ala-D-gamma-Glu-L-Lys-D-Ala-D-Ala) + di-trans,poly-cis-Undecaprenyl phosphate => MurAc(oyl-L-Ala-D-gamma-Glu-L-Lys-D-Ala-D-Ala)-diphospho-undecaprenol. UDPMurNAc(oyl-L-Ala-D-gamma-Glu-L-Lys-D-Ala-D-Ala) + di-trans,poly-cis-Undecaprenyl phosphate <=> UMP + MurAc(oyl-L-Ala-D-gamma-Glu-L-Lys-D-Ala-D-Ala)-diphospho-undecaprenol (R05629, EC 2.7.8.13). Catalysed by phospho-N-acetylmuramoyl-pentapeptide-transferase: RE97_09625.
* MurAc(oyl-L-Ala-D-gamma-Glu-L-Lys-D-Ala-D-Ala)-diphospho-undecaprenol => Undecaprenyl-diphospho-N-acetylmuramoyl-(N-acetylglucosamine)-L-alanyl-gamma-D-glutamyl-L-lysyl-D-alanyl-D-alanine. MurAc(oyl-L-Ala-D-gamma-Glu-L-Lys-D-Ala-D-Ala)-diphospho-undecaprenol + UDP-N-acetyl-alpha-D-glucosamine <=> Undecaprenyl-diphospho-N-acetylmuramoyl-(N-acetylglucosamine)-L-alanyl-gamma-D-glutamyl-L-lysyl-D-alanyl-D-alanine + UDP (R05662, EC 2.4.1.227). Catalysed by UDP-N-acetylglucosamine--N-acetylmuramyl-(pentapeptide) pyrophosphoryl-undecaprenol N-acetylglucosamine transferase: RE97_09640.
* Undecaprenyl-diphospho-N-acetylmuramoyl-(N-acetylglucosamine)-L-alanyl-gamma-D-glutamyl-L-lysyl-D-alanyl-D-alanine => Undecaprenyl-diphospho-N-acetylmuramoyl-(N-acetylglucosamine)-L-alanyl-D-isoglutaminyl-L-lysyl-D-alanyl-D-alanine. ATP + Undecaprenyl-diphospho-N-acetylmuramoyl-(N-acetylglucosamine)-L-alanyl-gamma-D-glutamyl-L-lysyl-D-alanyl-D-alanine + Ammonia <=> ADP + Orthophosphate + Undecaprenyl-diphospho-N-acetylmuramoyl-(N-acetylglucosamine)-L-alanyl-D-isoglutaminyl-L-lysyl-D-alanyl-D-alanine (R05030, EC 6.3.5.13). Catalysed by lipid II isoglutaminyl synthase (glutamine-hydrolysing): RE97_17695; lipid II isoglutaminyl synthase (glutamine-hydrolysing): RE97_17700.
* UDP-N-acetylmuramoyl-L-alanyl-D-glutamate => UDP-N-acetylmuramoyl-L-alanyl-gamma-D-glutamyl-meso-2,6-diaminopimelate. ATP + UDP-N-acetylmuramoyl-L-alanyl-D-glutamate + meso-2,6-Diaminoheptanedioate <=> ADP + Orthophosphate + UDP-N-acetylmuramoyl-L-alanyl-gamma-D-glutamyl-meso-2,6-diaminopimelate (R02788, EC 6.3.2.13). Catalysed by UDP-N-acetylmuramoyl-L-alanyl-D-glutamate--2,6-diaminopimelate ligase: RE97_09615.
* UDP-N-acetylmuramoyl-L-alanyl-gamma-D-glutamyl-meso-2,6-diaminopimelate + D-Alanyl-D-alanine => UDP-N-acetylmuramoyl-L-alanyl-D-glutamyl-6-carboxy-L-lysyl-D-alanyl-D-alanine. ATP + UDP-N-acetylmuramoyl-L-alanyl-gamma-D-glutamyl-meso-2,6-diaminopimelate + D-Alanyl-D-alanine <=> ADP + Orthophosphate + UDP-N-acetylmuramoyl-L-alanyl-D-glutamyl-6-carboxy-L-lysyl-D-alanyl-D-alanine (R04617, EC 6.3.2.10). Catalysed by UDP-N-acetylmuramoyl-tripeptide--D-alanyl-D-alanine ligase: RE97_09620.
* UDP-N-acetylmuramoyl-L-alanyl-D-glutamyl-6-carboxy-L-lysyl-D-alanyl-D-alanine + di-trans,poly-cis-Undecaprenyl phosphate => Undecaprenyl-diphospho-N-acetylmuramoyl-L-alanyl-D-glutamyl-meso-2,6-diaminopimeloyl-D-alanyl-D-alanine. UDP-N-acetylmuramoyl-L-alanyl-D-glutamyl-6-carboxy-L-lysyl-D-alanyl-D-alanine + di-trans,poly-cis-Undecaprenyl phosphate <=> UMP + Undecaprenyl-diphospho-N-acetylmuramoyl-L-alanyl-D-glutamyl-meso-2,6-diaminopimeloyl-D-alanyl-D-alanine (R05630, EC 2.7.8.13). Catalysed by phospho-N-acetylmuramoyl-pentapeptide-transferase: RE97_09625.
* Undecaprenyl-diphospho-N-acetylmuramoyl-L-alanyl-D-glutamyl-meso-2,6-diaminopimeloyl-D-alanyl-D-alanine => Undecaprenyl-diphospho-N-acetylmuramoyl-(N-acetylglucosamine)-L-alanyl-D-glutamyl-meso-2,6-diaminopimeloyl-D-alanyl-D-alanine. Undecaprenyl-diphospho-N-acetylmuramoyl-L-alanyl-D-glutamyl-meso-2,6-diaminopimeloyl-D-alanyl-D-alanine + UDP-N-acetyl-alpha-D-glucosamine <=> Undecaprenyl-diphospho-N-acetylmuramoyl-(N-acetylglucosamine)-L-alanyl-D-glutamyl-meso-2,6-diaminopimeloyl-D-alanyl-D-alanine + UDP (R05032, EC 2.4.1.227). Catalysed by UDP-N-acetylglucosamine--N-acetylmuramyl-(pentapeptide) pyrophosphoryl-undecaprenol N-acetylglucosamine transferase: RE97_09640.
* UDP-N-acetyl-3-(1-carboxyvinyl)-D-glucosamine => UDP-N-acetylmuramate. UDP-N-acetylmuramate + NADP+ <=> UDP-N-acetyl-3-(1-carboxyvinyl)-D-glucosamine + NADPH + H+ (R03192, EC 1.3.1.98). Catalysed by UDP-N-acetylmuramate dehydrogenase: murB.
* D-Alanine <=> D-Alanyl-D-alanine. ATP + 2 D-Alanine <=> ADP + Orthophosphate + D-Alanyl-D-alanine (R01150, EC 6.3.2.4). Catalysed by D-alanine-D-alanine ligase: RE97_03835.
* di-trans,poly-cis-Undecaprenyl diphosphate => di-trans,poly-cis-Undecaprenyl phosphate. di-trans,poly-cis-Undecaprenyl diphosphate + H2O <=> di-trans,poly-cis-Undecaprenyl phosphate + Orthophosphate (R05627, EC 3.6.1.27). Catalysed by undecaprenyl-diphosphatase: RE97_11270.

## Other genes on the map
* RE97_09610: cell division protein FtsI [K03587; EC 3.4.16.4]
* RE97_19195: penicillin-binding protein [K05364]
* RE97_01580: D-alanyl-D-alanine carboxypeptidase [K07258; EC 3.4.16.4]
* RE97_04045: D-alanyl-D-alanine carboxypeptidase [K07258; EC 3.4.16.4]
* RE97_17060: D-alanyl-D-alanine carboxypeptidase [K07259; EC 3.4.16.4, 3.4.21.-]
